Shewanella_sp_A9_bc55_testmultiplegenomes (TheMEMOLab/SalmonMicrobialGenomeAtlas_SMGA): Carbon fixation in photosynthetic organisms
Organism: an organism or community that the file does not name
4 reactions and 4 genes.
The model file names no subsystems; reactions are grouped by the subsystem or pathway that their identifiers have in BiGG, VMH, KEGG or MetaCyc, so a group may be only a fragment of its pathway.

- Phosphate + D-Fructose 6-phosphate ⇌ H2O + Acetyl phosphate + D-Erythrose 4-phosphate in the cytosol. D fructose 6 phosphate D erythrose 4 phosphate lyase adding phosphate acetyl phosphate forming (EC 4.1.2.22), encoded by Shewanella_sp._A9_bc55__testmultiplegenomes.RAST.CDS.4210.
- D-Fructose 6-phosphate + Glyceraldehyde 3-phosphate ⇌ D-Erythrose 4-phosphate + D-Xylulose 5-phosphate in the cytosol. D Fructose 6 phosphate D glyceraldehyde 3 phosphate glycolaldehyde transferase (EC 2.2.1.1), encoded by Shewanella_sp._A9_bc55__testmultiplegenomes.RAST.CDS.3768.
- Sedoheptulose 1,7-bisphosphate ⇌ D-Erythrose 4-phosphate + Dihydroxyacetone phosphate in the cytosol. Sedoheptulose 1 7 bisphosphate D glyceraldehyde 3 phosphate lyase (EC 4.1.2.-, 4.1.2.13), encoded by Shewanella_sp._A9_bc55__testmultiplegenomes.RAST.CDS.3771.
- ATP + D-Ribulose 5-phosphate → H+ + ADP + D-Ribulose 1,5-bisphosphate in the cytosol. ATP D ribulose 5 phosphate 1 phosphotransferase (EC 2.7.1.19), encoded by Shewanella_sp._A9_bc55__testmultiplegenomes.RAST.CDS.2044.

Genes: Shewanella_sp._A9_bc55__testmultiplegenomes.RAST.CDS.4210, Shewanella_sp._A9_bc55__testmultiplegenomes.RAST.CDS.3768, Shewanella_sp._A9_bc55__testmultiplegenomes.RAST.CDS.2044, Shewanella_sp._A9_bc55__testmultiplegenomes.RAST.CDS.3771